Biosynthesis of cofactors - Bacillus sp. FCW2
KEGG pathway bafc01240
Organism: Bacillus sp. FCW2 (Prokaryotes > Bacteria > Bacilli > Bacillus)
Genes are placed on KEGG's reference pathway by orthology. The organism may not use every step.
Only part of this genome's gene assignments is listed here.
Class: Pathway map

## Thiamine biosynthesis, prokaryotes, AIR (+ DXP/glycine) => TMP/TPP (module M00895, complete in this genome)
Step 1: Sulfur-carrier protein => Adenylyl-[sulfur-carrier protein]. Sulfur-carrier protein + ATP <=> Adenylyl-[sulfur-carrier protein] + Diphosphate (R07459, EC 2.7.7.73). Catalysed by sulfur carrier protein ThiS adenylyltransferase: thiF (K3G25_01445).
Step 2: Adenylyl-[sulfur-carrier protein] => Thiocarboxy-[sulfur-carrier protein]. [Enzyme]-S-sulfanylcysteine + Adenylyl-[sulfur-carrier protein] + Reduced acceptor <=> AMP + Thiocarboxy-[sulfur-carrier protein] + [Enzyme]-cysteine + Acceptor (R07461, EC 2.8.1.4). Catalysed by tRNA uracil 4-sulfurtransferase: thiI (K3G25_04110).
Step 3: New starting compound: Glycine => Iminoglycine. Glycine + Oxygen <=> Iminoglycine + Hydrogen peroxide (R07463, EC 1.4.3.19). Catalysed by glycine oxidase: thiO (K3G25_01430).
Step 4: 1-Deoxy-D-xylulose 5-phosphate + Iminoglycine + Thiocarboxy-[sulfur-carrier protein] => 2-[(2R,5Z)-2-Carboxy-4-methylthiazol-5(2H)-ylidene]ethyl phosphate. 1-Deoxy-D-xylulose 5-phosphate + Iminoglycine + Thiocarboxy-[sulfur-carrier protein] <=> 2-[(2R,5Z)-2-Carboxy-4-methylthiazol-5(2H)-ylidene]ethyl phosphate + Sulfur-carrier protein + 2 H2O (R10247, EC 2.8.1.10). Catalysed by thiazole synthase: thiG (K3G25_01440).
Step 5: 2-[(2R,5Z)-2-Carboxy-4-methylthiazol-5(2H)-ylidene]ethyl phosphate <=> 2-(2-Carboxy-4-methylthiazol-5-yl)ethyl phosphate (R09977, EC 5.3.99.10). Catalysed by thiazole tautomerase (transcriptional regulator TenI): tenI (K3G25_01425).
Step 6: New starting compound: Aminoimidazole ribotide => 4-Amino-2-methyl-5-(phosphooxymethyl)pyrimidine. Aminoimidazole ribotide + S-Adenosyl-L-methionine <=> 4-Amino-2-methyl-5-(phosphooxymethyl)pyrimidine + 5'-Deoxyadenosine + L-Methionine + Formate + CO (R03472, EC 4.1.99.17). Catalysed by phosphomethylpyrimidine synthase: thiC (K3G25_00060).
Step 7: 4-Amino-2-methyl-5-(phosphooxymethyl)pyrimidine => 4-Amino-5-hydroxymethyl-2-methylpyrimidine diphosphate. ATP + 4-Amino-2-methyl-5-(phosphooxymethyl)pyrimidine <=> ADP + 4-Amino-5-hydroxymethyl-2-methylpyrimidine diphosphate (R04509, EC 2.7.4.7). Catalysed by hydroxymethylpyrimidine/phosphomethylpyrimidine kinase: thiD (K3G25_01450), thiD (K3G25_17855).
Step 8: 4-Amino-5-hydroxymethyl-2-methylpyrimidine diphosphate + 2-(2-Carboxy-4-methylthiazol-5-yl)ethyl phosphate => Thiamin monophosphate. 4-Amino-5-hydroxymethyl-2-methylpyrimidine diphosphate + 2-(2-Carboxy-4-methylthiazol-5-yl)ethyl phosphate <=> Thiamin monophosphate + Diphosphate + CO2 (R10712, EC 2.5.1.3). Catalysed by thiamine-phosphate pyrophosphorylase: thiE (K3G25_11715).
Step 9: Thiamin monophosphate => Thiamin diphosphate. ATP + Thiamin monophosphate <=> ADP + Thiamin diphosphate (R00617, EC 2.7.4.16). Catalysed by thiamine-monophosphate kinase: K3G25_15570.

## Menaquinone biosynthesis, chorismate (+ polyprenyl-PP) => menaquinol (module M00116, complete in this genome)
Step 1: Chorismate <=> Isochorismate. Reaction R01717.
Step 2: Isochorismate => 2-Succinyl-5-enolpyruvyl-6-hydroxy-3-cyclohexene-1-carboxylate. Isochorismate + 2-Oxoglutarate <=> 2-Succinyl-5-enolpyruvyl-6-hydroxy-3-cyclohexene-1-carboxylate + CO2 (R08165, EC 2.2.1.9). Catalysed by 2-succinyl-5-enolpyruvyl-6-hydroxy-3-cyclohexene-1-carboxylate synthase: menD (K3G25_03485).
Step 3: 2-Succinyl-5-enolpyruvyl-6-hydroxy-3-cyclohexene-1-carboxylate => (1R,6R)-6-Hydroxy-2-succinylcyclohexa-2,4-diene-1-carboxylate. 2-Succinyl-5-enolpyruvyl-6-hydroxy-3-cyclohexene-1-carboxylate <=> (1R,6R)-6-Hydroxy-2-succinylcyclohexa-2,4-diene-1-carboxylate + Pyruvate (R08166, EC 4.2.99.20). Catalysed by 2-succinyl-6-hydroxy-2,4-cyclohexadiene-1-carboxylate synthase: menH (K3G25_03490).
Step 4: (1R,6R)-6-Hydroxy-2-succinylcyclohexa-2,4-diene-1-carboxylate => 2-Succinylbenzoate. 2-Succinylbenzoate + H2O <=> (1R,6R)-6-Hydroxy-2-succinylcyclohexa-2,4-diene-1-carboxylate (R04031, EC 4.2.1.113). Catalysed by o-succinylbenzoate synthase: menC (K3G25_03505).
Step 5: 2-Succinylbenzoate => 2-Succinylbenzoyl-CoA. ATP + 2-Succinylbenzoate + CoA <=> AMP + Diphosphate + 2-Succinylbenzoyl-CoA (R04030, EC 6.2.1.26). Catalysed by o-succinylbenzoate---CoA ligase: K3G25_03500.
Step 6: 2-Succinylbenzoyl-CoA => 1,4-Dihydroxy-2-naphthoyl-CoA. 2-Succinylbenzoyl-CoA <=> 1,4-Dihydroxy-2-naphthoyl-CoA + H2O (R07263, EC 4.1.3.36). Catalysed by naphthoate synthase: menB (K3G25_03495).
Step 7: 1,4-Dihydroxy-2-naphthoyl-CoA => 1,4-Dihydroxy-2-naphthoate. Reaction R07262.
Step 8: 1,4-Dihydroxy-2-naphthoate + all-trans-Polyprenyl diphosphate => Demethylmenaquinol. Reaction R10757.
Step 9: Demethylmenaquinol => Menaquinol. Demethylmenaquinol + S-Adenosyl-L-methionine <=> Menaquinol + S-Adenosyl-L-homocysteine (R09736, EC 2.1.1.163). Catalysed by demethylmenaquinone methyltransferase / 2-methoxy-6-polyprenyl-1,4-benzoquinol methylase: menG (K3G25_07020).

## Pyrimidine ribonucleotide biosynthesis, UMP => UDP/UTP,CDP/CTP (module M00052, complete in this genome)
Step 1: UMP <=> UDP. ATP + UMP <=> ADP + UDP (R00158, EC 2.7.4.22). Catalysed by uridylate kinase: pyrH (K3G25_09565).
Step 2: UDP <=> UTP. ATP + UDP <=> ADP + UTP (R00156, EC 2.7.4.6). Catalysed by nucleoside-diphosphate kinase: ndk (K3G25_07030).
Step 3: UTP => CTP. ATP + UTP + Ammonia <=> ADP + Orthophosphate + CTP (R00571, EC 6.3.4.2). Catalysed by CTP synthase: pyrG (K3G25_12805). Alternatively: ATP + UTP + L-Glutamine + H2O <=> ADP + Orthophosphate + CTP + L-Glutamate (R00573, EC 6.3.4.2). Catalysed by CTP synthase: pyrG.
Step 4: CTP <=> CDP. ATP + CDP <=> ADP + CTP (R00570, EC 2.7.4.6). Catalysed by nucleoside-diphosphate kinase: ndk.

## Biotin biosynthesis, pimeloyl-ACP/CoA => biotin (module M00123, complete in this genome)
Step 1: Pimeloyl-[acyl-carrier protein] => 8-Amino-7-oxononanoate. Pimeloyl-[acyl-carrier protein] + L-Alanine <=> 8-Amino-7-oxononanoate + Acyl-carrier protein + CO2 (R10124, EC 2.3.1.47). Catalysed by 8-amino-7-oxononanoate synthase: bioF (K3G25_17155).
Step 2: New starting compound: Pimeloyl-CoA => 8-Amino-7-oxononanoate. Pimeloyl-CoA + L-Alanine <=> 8-Amino-7-oxononanoate + CoA + CO2 (R03210, EC 2.3.1.47). Catalysed by 8-amino-7-oxononanoate synthase: bioF.
Step 3: 8-Amino-7-oxononanoate => 7,8-Diaminononanoate. Reaction R03231.
* Alternative to step 3: 8-Amino-7-oxononanoate => 7,8-Diaminononanoate. L-Lysine + 8-Amino-7-oxononanoate <=> L-2-Aminoadipate 6-semialdehyde + 7,8-Diaminononanoate (R10699, EC 2.6.1.105). Catalysed by lysine---8-amino-7-oxononanoate aminotransferase: bioA (K3G25_17150).
Step 4: 7,8-Diaminononanoate => Dethiobiotin. ATP + 7,8-Diaminononanoate + CO2 <=> ADP + Orthophosphate + Dethiobiotin (R03182, EC 6.3.3.3). Catalysed by dethiobiotin synthetase: bioD (K3G25_17160).
Step 5: Dethiobiotin => Biotin. Dethiobiotin + Sulfur donor + 2 S-Adenosyl-L-methionine + 2 e- + 2 H+ <=> Biotin + 2 L-Methionine + 2 5'-Deoxyadenosine (R01078, EC 2.8.1.6). Catalysed by biotin synthase: bioB (K3G25_17165).

## Adenine ribonucleotide biosynthesis, IMP => ADP,ATP (module M00049, complete in this genome)
Step 1: IMP => N6-(1,2-Dicarboxyethyl)-AMP. GTP + IMP + L-Aspartate <=> GDP + Orthophosphate + N6-(1,2-Dicarboxyethyl)-AMP (R01135, EC 6.3.4.4). Catalysed by adenylosuccinate synthase: purA (K3G25_10720).
Step 2: N6-(1,2-Dicarboxyethyl)-AMP => AMP. N6-(1,2-Dicarboxyethyl)-AMP <=> Fumarate + AMP (R01083, EC 4.3.2.2). Catalysed by adenylosuccinate lyase: purB (K3G25_15860).
Step 3: AMP => ADP. Reaction R00127 or R00333.
Step 4: ADP => ATP. ATP + NDP <=> ADP + Nucleoside triphosphate (R00331, EC 2.7.4.6). Catalysed by nucleoside-diphosphate kinase: ndk.

## Pantothenate biosynthesis, valine/L-aspartate => pantothenate (module M00119, complete in this genome)
Step 1: L-Valine <=> 3-Methyl-2-oxobutanoic acid. Reaction R01214.
Step 2: 3-Methyl-2-oxobutanoic acid => 2-Dehydropantoate. 5,10-Methylenetetrahydrofolate + 3-Methyl-2-oxobutanoic acid + H2O <=> Tetrahydrofolate + 2-Dehydropantoate (R01226, EC 2.1.2.11). Catalysed by 3-methyl-2-oxobutanoate hydroxymethyltransferase: panB (K3G25_07185).
Step 3: 2-Dehydropantoate => (R)-Pantoate. Reaction R02472.
Step 4: New starting compound: L-Aspartate => beta-Alanine. L-Aspartate <=> beta-Alanine + CO2 (R00489, EC 4.1.1.11). Catalysed by aspartate 1-decarboxylase: panD (K3G25_07195).
Step 5: (R)-Pantoate + beta-Alanine => Pantothenate. ATP + (R)-Pantoate + beta-Alanine <=> AMP + Diphosphate + Pantothenate (R02473, EC 6.3.2.1). Catalysed by pantoate--beta-alanine ligase: panC (K3G25_07190).

## Coenzyme A biosynthesis, pantothenate => CoA (module M00120, complete in this genome)
Step 1: Pantothenate => D-4'-Phosphopantothenate. ATP + Pantothenate <=> ADP + D-4'-Phosphopantothenate (R03018, EC 2.7.1.33). Catalysed by type I pantothenate kinase: coaA (K3G25_06520).
Step 2: D-4'-Phosphopantothenate => (R)-4'-Phosphopantothenoyl-L-cysteine. Reaction R04230 or R04231.
Step 3: (R)-4'-Phosphopantothenoyl-L-cysteine => Pantetheine 4'-phosphate. Reaction R03269.
Step 4: Pantetheine 4'-phosphate => Dephospho-CoA. ATP + Pantetheine 4'-phosphate <=> Diphosphate + Dephospho-CoA (R03035, EC 2.7.7.3). Catalysed by pantetheine-phosphate adenylyltransferase: coaD (K3G25_03450).
Step 5: Dephospho-CoA => CoA. ATP + Dephospho-CoA <=> ADP + CoA (R00130, EC 2.7.1.24). Catalysed by dephospho-CoA kinase: coaE (K3G25_04335).

## Heme biosynthesis, plants and bacteria, glutamate => heme (module M00121, partly present)
Step 1: L-Glutamate => L-Glutamyl-tRNA(Glu). tRNA(Glu) + L-Glutamate + ATP <=> L-Glutamyl-tRNA(Glu) + Diphosphate + AMP (R05578, EC 6.1.1.24). Catalysed by nondiscriminating glutamyl-tRNA synthetase: gltX (K3G25_19295).
Step 2: L-Glutamyl-tRNA(Glu) => (S)-4-Amino-5-oxopentanoate. L-Glutamyl-tRNA(Glu) + NADPH + H+ <=> (S)-4-Amino-5-oxopentanoate + tRNA(Glu) + NADP+ (R04109, EC 1.2.1.70). Catalysed by glutamyl-tRNA reductase: hemA (K3G25_04795).
Step 3: (S)-4-Amino-5-oxopentanoate => 5-Aminolevulinate. Reaction R02272.
Step 4: 5-Aminolevulinate => Porphobilinogen. 2 5-Aminolevulinate <=> Porphobilinogen + 2 H2O (R00036, EC 4.2.1.24). Catalysed by porphobilinogen synthase: hemB (K3G25_04815).
Step 5: Porphobilinogen => Hydroxymethylbilane. 4 Porphobilinogen + H2O <=> Hydroxymethylbilane + 4 Ammonia (R00084, EC 2.5.1.61). Catalysed by hydroxymethylbilane synthase: hemC (K3G25_04805).
Step 6: Hydroxymethylbilane => Uroporphyrinogen III. Hydroxymethylbilane <=> Uroporphyrinogen III + H2O (R03165, EC 4.2.1.75). Catalysed by uroporphyrinogen III methyltransferase / synthase: cobA (K3G25_15395).
Step 7: Uroporphyrinogen III => Coproporphyrinogen III. Uroporphyrinogen III <=> Coproporphyrinogen III + 4 CO2 (R03197, EC 4.1.1.37). Catalysed by uroporphyrinogen decarboxylase: hemE (K3G25_00750).
Step 8: Coproporphyrinogen III => Protoporphyrinogen IX. Reaction R03220 or R06895.
Step 9: Protoporphyrinogen IX => Protoporphyrin. Protoporphyrinogen IX + 3 Oxygen <=> Protoporphyrin + 3 Hydrogen peroxide (R03222, EC 1.3.3.4). Catalysed by protoporphyrinogen/coproporphyrinogen III oxidase: hemY (K3G25_00760).
Step 10: Protoporphyrin => Heme. Protoporphyrin + Fe2+ <=> Heme + 2 H+ (R00310, EC 4.98.1.1). Catalysed by protoporphyrin/coproporphyrin ferrochelatase: hemH (K3G25_00755).

## Pimeloyl-ACP biosynthesis, BioC-BioH pathway, malonyl-ACP => pimeloyl-ACP (module M00572, partly present)
Step 1: Malonyl-[acyl-carrier protein] => Malonyl-[acp] methyl ester. Reaction R09543.
Step 2: Malonyl-[acp] methyl ester => 3-Ketoglutaryl-[acp] methyl ester. Malonyl-[acp] methyl ester + Malonyl-[acyl-carrier protein] <=> 3-Ketoglutaryl-[acp] methyl ester + CO2 + Acyl-carrier protein (R10115, EC 2.3.1.179). Catalysed by 3-oxoacyl-[acyl-carrier-protein] synthase II: fabF (K3G25_01260), fabF (K3G25_17705).
Step 3: 3-Ketoglutaryl-[acp] methyl ester => 3-Hydroxyglutaryl-[acp] methyl ester. 3-Ketoglutaryl-[acp] methyl ester + NADPH + H+ <=> 3-Hydroxyglutaryl-[acp] methyl ester + NADP+ (R10116, EC 1.1.1.100). Catalysed by 3-oxoacyl-[acyl-carrier protein] reductase: fabG (K3G25_09870).
Step 4: 3-Hydroxyglutaryl-[acp] methyl ester => Enoylglutaryl-[acp] methyl ester. 3-Hydroxyglutaryl-[acp] methyl ester <=> Enoylglutaryl-[acp] methyl ester + H2O (R10117, EC 4.2.1.59). Catalysed by 3-hydroxyacyl-[acyl-carrier-protein] dehydratase: fabZ (K3G25_12425).
Step 5: Enoylglutaryl-[acp] methyl ester => Glutaryl-[acp] methyl ester. Enoylglutaryl-[acp] methyl ester + NADPH + H+ <=> Glutaryl-[acp] methyl ester + NADP+ (R10118, EC 1.3.1.10). Catalysed by enoyl-[acyl-carrier protein] reductase I: fabI (K3G25_01455).
Step 6: Glutaryl-[acp] methyl ester => 3-Ketopimeloyl-[acp] methyl ester. Glutaryl-[acp] methyl ester + Malonyl-[acyl-carrier protein] <=> 3-Ketopimeloyl-[acp] methyl ester + CO2 + Acyl-carrier protein (R10119, EC 2.3.1.179). Catalysed by 3-oxoacyl-[acyl-carrier-protein] synthase II: fabF.
Step 7: 3-Ketopimeloyl-[acp] methyl ester => 3-Hydroxypimeloyl-[acp] methyl ester. 3-Ketopimeloyl-[acp] methyl ester + NADPH + H+ <=> 3-Hydroxypimeloyl-[acp] methyl ester + NADP+ (R10120, EC 1.1.1.100). Catalysed by 3-oxoacyl-[acyl-carrier protein] reductase: fabG.
Step 8: 3-Hydroxypimeloyl-[acp] methyl ester => Enoylpimeloyl-[acp] methyl ester. 3-Hydroxypimeloyl-[acp] methyl ester <=> Enoylpimeloyl-[acp] methyl ester + H2O (R10121, EC 4.2.1.59). Catalysed by 3-hydroxyacyl-[acyl-carrier-protein] dehydratase: fabZ.
Step 9: Enoylpimeloyl-[acp] methyl ester => Pimeloyl-[acyl-carrier protein] methyl ester. Enoylpimeloyl-[acp] methyl ester + NADPH + H+ <=> Pimeloyl-[acyl-carrier protein] methyl ester + NADP+ (R10122, EC 1.3.1.10). Catalysed by enoyl-[acyl-carrier protein] reductase I: fabI.
Step 10: Pimeloyl-[acyl-carrier protein] methyl ester => Pimeloyl-[acyl-carrier protein]. Reaction R09725.

## Heme biosynthesis, bacteria, glutamyl-tRNA => coproporphyrin III => heme (module M00926, partly present)
Step 1: L-Glutamyl-tRNA(Glu) => (S)-4-Amino-5-oxopentanoate. Reaction R04109 (hemA), as in step 2 of module M00121.
Step 2: (S)-4-Amino-5-oxopentanoate => 5-Aminolevulinate. Reaction R02272.
Step 3: 5-Aminolevulinate => Porphobilinogen. Reaction R00036 (hemB), as in step 4 of module M00121.
Step 4: Porphobilinogen => Hydroxymethylbilane. Reaction R00084 (hemC), as in step 5 of module M00121.
Step 5: Hydroxymethylbilane => Uroporphyrinogen III. Reaction R03165 (cobA), as in step 6 of module M00121.
Step 6: Uroporphyrinogen III => Coproporphyrinogen III. Reaction R03197 (hemE), as in step 7 of module M00121.
Step 7: Coproporphyrinogen III => Coproporphyrin III. Coproporphyrinogen III + 3 Oxygen <=> Coproporphyrin III + 3 Hydrogen peroxide (R04178, EC 1.3.3.15). Catalysed by protoporphyrinogen/coproporphyrinogen III oxidase: hemY.
Step 8: Coproporphyrin III => Fe-coproporphyrin III. Fe-coproporphyrin III + 2 H+ <=> Coproporphyrin III + Fe2+ (R11329, EC 4.99.1.9). Catalysed by protoporphyrin/coproporphyrin ferrochelatase: hemH.
Step 9: Fe-coproporphyrin III => Heme. Reaction R11522.

## NAD biosynthesis, aspartate => quinolinate => NAD (module M00115, partly present)
Step 1: L-Aspartate => Iminoaspartate. L-Aspartate + Oxygen <=> Iminoaspartate + Hydrogen peroxide (R00481, EC 1.4.3.16). Catalysed by L-aspartate oxidase: nadB (K3G25_04950).
Step 2: Iminoaspartate => Quinolinate. Quinolinate + 2 H2O + Orthophosphate <=> Iminoaspartate + Glycerone phosphate (R04292, EC 2.5.1.72). Catalysed by quinolinate synthase: nadA (K3G25_04960).
Step 3: Quinolinate => Nicotinate D-ribonucleotide. Nicotinate D-ribonucleotide + Diphosphate + CO2 <=> Quinolinate + 5-Phospho-alpha-D-ribose 1-diphosphate (R03348, EC 2.4.2.19). Catalysed by nicotinate-nucleotide pyrophosphorylase (carboxylating): nadC (K3G25_04955).
Step 4: Nicotinate D-ribonucleotide => Deamino-NAD+. Reaction R03005.
Step 5: Deamino-NAD+ => NAD+. ATP + Deamino-NAD+ + Ammonia <=> AMP + Diphosphate + NAD+ (R00189, EC 6.3.1.5). Catalysed by NAD+ synthase: nadE (K3G25_15320).

## C1-unit interconversion, prokaryotes (module M00140, partly present)
Step 1: Tetrahydrofolate => 5,10-Methylenetetrahydrofolate. 5,10-Methylenetetrahydrofolate + Glycine + H2O <=> Tetrahydrofolate + L-Serine (R00945, EC 2.1.2.1). Catalysed by glycine hydroxymethyltransferase: glyA (K3G25_12675).
Step 2: 5,10-Methylenetetrahydrofolate <=> 5,10-Methenyltetrahydrofolate. 5,10-Methylenetetrahydrofolate + NADP+ <=> 5,10-Methenyltetrahydrofolate + NADPH (R01220, EC 1.5.1.5). Catalysed by methylenetetrahydrofolate dehydrogenase (NADP+) / methenyltetrahydrofolate cyclohydrolase: folD (K3G25_06140).
Step 3: 5,10-Methenyltetrahydrofolate <=> 10-Formyltetrahydrofolate. 5,10-Methenyltetrahydrofolate + H2O <=> 10-Formyltetrahydrofolate + H+ (R01655, EC 3.5.4.9). Catalysed by methylenetetrahydrofolate dehydrogenase (NADP+) / methenyltetrahydrofolate cyclohydrolase: folD.
Step 4: 10-Formyltetrahydrofolate => Tetrahydrofolate. Reaction R00943.

## Lipoic acid biosynthesis, plants and bacteria, octanoyl-ACP => dihydrolipoyl-E2/H (module M00881, partly present)
Step 1: Octanoyl-[acp] => [Lipoyl-carrier protein E2]-N6-octanoyl-L-lysine. Reaction R12427.
Step 2: [Lipoyl-carrier protein E2]-N6-octanoyl-L-lysine => Enzyme N6-(dihydrolipoyl)lysine. [Lipoyl-carrier protein E2]-N6-octanoyl-L-lysine + [Fe-S] cluster scaffold protein carrying a [4Fe-4S]2+ cluster + 2 S-Adenosyl-L-methionine + 2 Reduced [2Fe-2S] ferredoxin + 8 H+ <=> Enzyme N6-(dihydrolipoyl)lysine + [Fe-S] cluster scaffold protein + 2 Hydrogen sulfide + 4 Fe2+ + 2 L-Methionine + 2 5'-Deoxyadenosine + 2 Oxidized [2Fe-2S] ferredoxin (R12423, EC 2.8.1.8). Catalysed by lipoyl synthase: lipA (K3G25_14000).
Step 3: From the substrate of step 1: Octanoyl-[acp] => [Glycine cleavage system H]-N6-octanoyl-L-lysine. Reaction R12428.
Step 4: [Glycine cleavage system H]-N6-octanoyl-L-lysine => Dihydrolipoylprotein. [Glycine cleavage system H]-N6-octanoyl-L-lysine + [Fe-S] cluster scaffold protein carrying a [4Fe-4S]2+ cluster + 2 S-Adenosyl-L-methionine + 2 Reduced [2Fe-2S] ferredoxin + 8 H+ <=> Dihydrolipoylprotein + [Fe-S] cluster scaffold protein + 2 Hydrogen sulfide + 4 Fe2+ + 2 L-Methionine + 2 5'-Deoxyadenosine + 2 Oxidized [2Fe-2S] ferredoxin (R12424, EC 2.8.1.8). Catalysed by lipoyl synthase: lipA.

## Further reactions
* Uroporphyrinogen III => Precorrin 2. 2 S-Adenosyl-L-methionine + Uroporphyrinogen III <=> 2 S-Adenosyl-L-homocysteine + Precorrin 2 (R03194, EC 2.1.1.107). Catalysed by uroporphyrin-III C-methyltransferase: cobA (K3G25_10025); uroporphyrinogen III methyltransferase / synthase: cobA.
* 2,5-Diamino-6-(5-phospho-D-ribosylamino)pyrimidin-4(3H)-one => 5-Amino-6-(5'-phosphoribosylamino)uracil. 2,5-Diamino-6-(5-phospho-D-ribosylamino)pyrimidin-4(3H)-one + H2O <=> 5-Amino-6-(5'-phosphoribosylamino)uracil + Ammonia (R03459, EC 3.5.4.26). Catalysed by diaminohydroxyphosphoribosylaminopyrimidine deaminase / 5-amino-6-(5-phosphoribosylamino)uracil reductase: ribD (K3G25_06760).
* 5-Amino-6-(5'-phosphoribosylamino)uracil => 5-Amino-6-(5'-phospho-D-ribitylamino)uracil. 5-Amino-6-(5'-phospho-D-ribitylamino)uracil + NADP+ <=> 5-Amino-6-(5'-phosphoribosylamino)uracil + NADPH + H+ (R03458, EC 1.1.1.193). Catalysed by diaminohydroxyphosphoribosylaminopyrimidine deaminase / 5-amino-6-(5-phosphoribosylamino)uracil reductase: ribD.
* 5-Amino-6-(1-D-ribitylamino)uracil + L-3,4-Dihydroxybutan-2-one 4-phosphate => 6,7-Dimethyl-8-(D-ribityl)lumazine. 5-Amino-6-(1-D-ribitylamino)uracil + L-3,4-Dihydroxybutan-2-one 4-phosphate <=> 6,7-Dimethyl-8-(D-ribityl)lumazine + 2 H2O + Orthophosphate (R04457, EC 2.5.1.78). Catalysed by 6,7-dimethyl-8-ribityllumazine synthase: ribE (K3G25_06775).
* 6,7-Dimethyl-8-(D-ribityl)lumazine => Riboflavin. 2 6,7-Dimethyl-8-(D-ribityl)lumazine <=> Riboflavin + 5-Amino-6-(1-D-ribitylamino)uracil (R00066, EC 2.5.1.9). Catalysed by riboflavin synthase: ribE (K3G25_06765).
* 2-Methoxy-6-all-trans-polyprenyl-1,4-benzoquinol => 5-Methoxy-2-methyl-3-(all-trans-polyprenyl)benzene-1,4-diol. S-Adenosyl-L-methionine + 2-Methoxy-6-all-trans-polyprenyl-1,4-benzoquinol <=> S-Adenosyl-L-homocysteine + 5-Methoxy-2-methyl-3-(all-trans-polyprenyl)benzene-1,4-diol (R09737, EC 2.1.1.201). Catalysed by demethylmenaquinone methyltransferase / 2-methoxy-6-polyprenyl-1,4-benzoquinol methylase: menG.
* D-Fructose 6-phosphate => D-Mannose 6-phosphate. D-Mannose 6-phosphate <=> D-Fructose 6-phosphate (R00772, EC 5.3.1.8). Catalysed by mannose-6-phosphate isomerase: manA (K3G25_05330), manA (K3G25_11520), manA (K3G25_12110).
* 7,8-Dihydroneopterin => 6-(Hydroxymethyl)-7,8-dihydropterin. 7,8-Dihydroneopterin <=> Glycolaldehyde + 6-(Hydroxymethyl)-7,8-dihydropterin (R03504, EC 4.1.2.25). Catalysed by 7,8-dihydroneopterin aldolase/epimerase/oxygenase: folB (K3G25_19920).
* 6-(Hydroxymethyl)-7,8-dihydropterin => Dihydropteroate. 6-(Hydroxymethyl)-7,8-dihydropterin + 4-Aminobenzoate <=> Dihydropteroate + H2O (R03066, EC 2.5.1.15). Catalysed by dihydropteroate synthase: folP (K3G25_19915).
* 6-Hydroxymethyl-7,8-dihydropterin diphosphate => Dihydropteroate. 6-Hydroxymethyl-7,8-dihydropterin diphosphate + 4-Aminobenzoate <=> Diphosphate + Dihydropteroate (R03067, EC 2.5.1.15). Catalysed by dihydropteroate synthase: folP.
* D-Glucose 1-phosphate => UDP-glucose. UTP + D-Glucose 1-phosphate <=> Diphosphate + UDP-glucose (R00289, EC 2.7.7.9). Catalysed by UTP--glucose-1-phosphate uridylyltransferase: galU (K3G25_12065), galU (K3G25_17135).
* 2-Oxo-3-hydroxy-4-phosphobutanoate <=> O-Phospho-4-hydroxy-L-threonine. O-Phospho-4-hydroxy-L-threonine + 2-Oxoglutarate <=> 2-Oxo-3-hydroxy-4-phosphobutanoate + L-Glutamate (R05085, EC 2.6.1.52). Catalysed by phosphoserine aminotransferase: serC (K3G25_00705).
* Orotate + 5-Phospho-alpha-D-ribose 1-diphosphate => Orotidine 5'-phosphate. Orotidine 5'-phosphate + Diphosphate <=> Orotate + 5-Phospho-alpha-D-ribose 1-diphosphate (R01870, EC 2.4.2.10). Catalysed by orotate phosphoribosyltransferase: pyrE (K3G25_10050).
* Orotidine 5'-phosphate => UMP. Orotidine 5'-phosphate <=> UMP + CO2 (R00965, EC 4.1.1.23). Catalysed by orotidine-5'-phosphate decarboxylase: pyrF (K3G25_10055).
* GTP => (8S)-3',8-Cyclo-7,8-dihydroguanosine 5'-triphosphate. GTP + S-Adenosyl-L-methionine + Reduced acceptor <=> (8S)-3',8-Cyclo-7,8-dihydroguanosine 5'-triphosphate + 5'-Deoxyadenosine + L-Methionine + Acceptor (R09394, EC 4.1.99.22). Catalysed by GTP 3',8-cyclase: moaA (K3G25_12575).
* (8S)-3',8-Cyclo-7,8-dihydroguanosine 5'-triphosphate => Precursor Z. (8S)-3',8-Cyclo-7,8-dihydroguanosine 5'-triphosphate + H2O <=> Precursor Z + Diphosphate (R11372, EC 4.6.1.17). Catalysed by cyclic pyranopterin monophosphate synthase: moaC (K3G25_15600).
* 8-Amino-7-(carboxyamino)nonanoate => Dethiobiotin. 8-Amino-7-(carboxyamino)nonanoate + ATP <=> Dethiobiotin + ADP + Orthophosphate (R12934, EC 6.3.3.3). Catalysed by dethiobiotin synthetase: bioD.
* D-Ribose 5-phosphate + D-Glyceraldehyde 3-phosphate + L-Glutamine => Pyridoxal phosphate. D-Ribose 5-phosphate + D-Glyceraldehyde 3-phosphate + L-Glutamine <=> Pyridoxal phosphate + L-Glutamate + 3 H2O + Orthophosphate (R10089, EC 4.3.3.6). Catalysed by pyridoxal 5'-phosphate synthase pdxS subunit: pdxS (K3G25_20400); pyridoxal 5'-phosphate synthase pdxT subunit: pdxT (K3G25_20405).
* 4-Amino-4-deoxychorismate => 4-Aminobenzoate. 4-Amino-4-deoxychorismate <=> 4-Aminobenzoate + Pyruvate (R05553, EC 4.1.3.38). Catalysed by 4-amino-4-deoxychorismate lyase: pabC (K3G25_19910).
* Phylloquinone => Phylloquinol. Phylloquinone + NADH + H+ <=> Phylloquinol + NAD+ (R03816, EC 1.6.5.2). Catalysed by NAD(P)H dehydrogenase (quinone): K3G25_18555.
* Heme => Heme O. Heme + H2O + trans,trans-Farnesyl diphosphate <=> Heme O + Diphosphate (R07411, EC 2.5.1.141). Catalysed by heme o synthase: cyoE (K3G25_03380), cyoE (K3G25_18565).
* Heme O => Heme A. Heme O + H2O + 2 Acceptor <=> Heme A + 2 Reduced acceptor (R07412, EC 1.17.99.9). Catalysed by heme a synthase: ctaA (K3G25_03375).
* GTP => 7,8-Dihydroneopterin 3'-triphosphate. GTP + H2O <=> 7,8-Dihydroneopterin 3'-triphosphate + Formate (R00424, EC 3.5.4.16). Catalysed by GTP cyclohydrolase IA: folE (K3G25_07005).
* 7,8-Dihydroneopterin 3'-triphosphate => 6-Pyruvoyltetrahydropterin. 7,8-Dihydroneopterin 3'-triphosphate <=> 6-Pyruvoyltetrahydropterin + Triphosphate (R04286, EC 4.2.3.12). Catalysed by 6-pyruvoyltetrahydropterin/6-carboxytetrahydropterin synthase: queD (K3G25_02555).
* 4-Methyl-5-(2-phosphooxyethyl)thiazole + 4-Amino-5-hydroxymethyl-2-methylpyrimidine diphosphate => Thiamin monophosphate. 4-Amino-5-hydroxymethyl-2-methylpyrimidine diphosphate + 4-Methyl-5-(2-phosphooxyethyl)thiazole <=> Diphosphate + Thiamin monophosphate (R03223, EC 2.5.1.3). Catalysed by thiamine-phosphate pyrophosphorylase: thiE.
* Menaquinone => Menaquinol. Menaquinone + H+ + NADH <=> Menaquinol + NAD+ (R02964, EC 1.6.5.2). Catalysed by NAD(P)H dehydrogenase (quinone): K3G25_18555.
* 4-Amino-5-hydroxymethyl-2-methylpyrimidine => 4-Amino-2-methyl-5-(phosphooxymethyl)pyrimidine. ATP + 4-Amino-5-hydroxymethyl-2-methylpyrimidine <=> ADP + 4-Amino-2-methyl-5-(phosphooxymethyl)pyrimidine (R03471, EC 2.7.1.49). Catalysed by hydroxymethylpyrimidine/phosphomethylpyrimidine kinase: thiD.
* 5-(2-Hydroxyethyl)-4-methylthiazole => 4-Methyl-5-(2-phosphooxyethyl)thiazole. ATP + 5-(2-Hydroxyethyl)-4-methylthiazole <=> ADP + 4-Methyl-5-(2-phosphooxyethyl)thiazole (R04448, EC 2.7.1.50). Catalysed by hydroxyethylthiazole kinase: thiM (K3G25_11710).
* Enzyme N6-(dihydrolipoyl)lysine <=> Enzyme N6-(lipoyl)lysine. Enzyme N6-(dihydrolipoyl)lysine + NAD+ <=> Enzyme N6-(lipoyl)lysine + NADH + H+ (R07618, EC 1.8.1.4). Catalysed by dihydrolipoyl dehydrogenase: lpdA (K3G25_03030), lpdA (K3G25_06295), lpdA (K3G25_18620).
* L-Methionine => S-Adenosyl-L-methionine. Orthophosphate + Diphosphate + S-Adenosyl-L-methionine <=> ATP + L-Methionine + H2O (R00177, EC 2.5.1.6). Catalysed by S-adenosylmethionine synthetase: metK (K3G25_03620).
* Octanoic acid => [Lipoyl-carrier protein E2]-N6-octanoyl-L-lysine. ATP + Octanoic acid + Lipoyl-carrier protein E2 <=> [Lipoyl-carrier protein E2]-N6-octanoyl-L-lysine + AMP + Diphosphate (R12429, EC 6.3.1.20). Catalysed by lipoate---protein ligase: lplJ (K3G25_00805).

## Other genes on the map
* folK (K3G25_19925): 2-amino-4-hydroxy-6-hydroxymethyldihydropteridine diphosphokinase [K00950; EC 2.7.6.3]

## Modules complete in this genome
* Riboflavin biosynthesis, plants and bacteria, GTP => riboflavin/FMN/FAD (M00125)
* Adenine ribonucleotide biosynthesis, IMP => ADP,ATP (M00049)
* Pyrimidine ribonucleotide biosynthesis, UMP => UDP/UTP,CDP/CTP (M00052)
* Menaquinone biosynthesis, chorismate (+ polyprenyl-PP) => menaquinol (M00116)
* Pantothenate biosynthesis, valine/L-aspartate => pantothenate (M00119)
* Coenzyme A biosynthesis, pantothenate => CoA (M00120)
* Biotin biosynthesis, pimeloyl-ACP/CoA => biotin (M00123)
* Biotin biosynthesis, BioW pathway, pimelate => pimeloyl-CoA => biotin (M00577)
* Lipoic acid biosynthesis, animals and bacteria, octanoyl-ACP => dihydrolipoyl-H => dihydrolipoyl-E2 (M00883)
* Pyridoxal phosphate biosynthesis, R5P + glyceraldehyde-3P + glutamine => pyridoxal-P (M00916)
* Thiamine biosynthesis, prokaryotes, AIR (+ DXP/glycine) => TMP/TPP (M00895)
